pcSecYeast_NG (edkerk/pcSecYeastSpecies): Reactions with no subsystem (part 77 of 121)
Organism: Saccharomyces cerevisiae S288C
21536 reactions and 874 genes.

17279. YMR261C folding into c
   YMR261C_peptide => YMR261C_folding  (cytoplasm)

17280. YMR261C Misfolding
   YMR261C_folding => YMR261C_misfolding  (cytoplasm)

17281. YMR261C Misfolding
   YMR261C_misfolding => YMR261C_subunit  (cytoplasm)

17282. r_YMR261C_subunit_degradation
   1370 H2O + 1370 ATP + YMR261C_subunit => 1370 H+ + 1370 phosphate + 71 L-glutamate + 21 L-methionine + 66 L-alanine + 40 L-glutamine + 1370 ADP + 57 L-aspartate + 40 L-glycine + 43 L-arginine + 68 L-asparagine + 122 L-serine + 13 L-cysteine + 29 L-histidine + 68 L-isoleucine + 46 L-proline + 45 L-threonine + 13 L-tryptophan + 36 L-tyrosine + 81 L-leucine + 67 L-lysine + 50 L-phenylalanine + 79 L-valine  (cytoplasm)

17283. YMR271C folding into c
   YMR271C_peptide => YMR271C_folding  (cytoplasm)

17284. YMR271C Misfolding
   YMR271C_folding => YMR271C_misfolding  (cytoplasm)

17285. YMR271C Misfolding
   YMR271C_misfolding => YMR271C_subunit  (cytoplasm)

17286. r_YMR271C_subunit_degradation
   295 H2O + 295 ATP + YMR271C_subunit => 295 H+ + 295 phosphate + 15 L-glutamate + 4 L-methionine + 21 L-alanine + 11 L-glutamine + 295 ADP + 7 L-aspartate + 18 L-glycine + 10 L-arginine + 9 L-asparagine + 19 L-serine + 3 L-cysteine + 2 L-histidine + 20 L-isoleucine + 6 L-proline + 11 L-threonine + 8 L-tyrosine + 20 L-leucine + 15 L-lysine + 12 L-phenylalanine + 17 L-valine  (cytoplasm)

17287. YMR272C_Post_translation_PSTA_sec_RAC_complex
   YMR272C_peptide => YMR272C_translocate_1  (cytoplasm)

17288. YMR272C_Post_translation_PSTA_sec_Ssa1_Ydj1_Snl1_complex
   H2O + ATP + YMR272C_translocate_1 => H+ + phosphate + ADP + YMR272C_translocate_2  (cytoplasm)

17289. YMR272C_Post_translation_PSTA_sec_SEC61SEC63C_complex
   YMR272C_translocate_2 => YMR272C_translocate_3  (cytoplasm)

17290. YMR278W folding into c
   YMR278W_peptide => YMR278W_folding  (cytoplasm)

17291. YMR278W Misfolding
   YMR278W_folding => YMR278W_misfolding  (cytoplasm)

17292. YMR278W Misfolding
   YMR278W_misfolding => YMR278W_subunit  (cytoplasm)

17293. r_YMR278W_subunit_degradation
   808 H2O + 808 ATP + YMR278W_subunit => 808 H+ + 808 phosphate + 43 L-glutamate + 18 L-methionine + 38 L-alanine + 22 L-glutamine + 808 ADP + 38 L-aspartate + 36 L-glycine + 21 L-arginine + 32 L-asparagine + 35 L-serine + 6 L-cysteine + 19 L-histidine + 35 L-isoleucine + 35 L-proline + 30 L-threonine + 10 L-tryptophan + 28 L-tyrosine + 50 L-leucine + 47 L-lysine + 35 L-phenylalanine + 45 L-valine  (cytoplasm)

17294. YMR281W signal peptide recognition
   YMR281W_peptide => YMR281W_translocate_1  (cytoplasm)

17295. YMR281W signal peptide recognition
   YMR281W_translocate_1 => YMR281W_translocate_2  (cytoplasm)

17296. Biding of YMR281W-SRPC-SRC to the translocator SEC61C SRCPC and SRC dissociation
   2 H2O + 2 GTP + YMR281W_translocate_2 => H+ + 2 phosphate + 2 GDP + YMR281W_translocate_3  (cytoplasm)

17297. Biding of YMR281W-SRPC-SRC to the translocator SEC61C alternative SRCPC and SRC dissociation
   2 H2O + 2 GTP + YMR281W_translocate_2 => H+ + 2 phosphate + 2 GDP + YMR281W_translocate_3  (cytoplasm)

17298. YMR289W folding into c
   YMR289W_peptide => YMR289W_folding  (cytoplasm)

17299. YMR289W Misfolding
   YMR289W_folding => YMR289W_misfolding  (cytoplasm)

17300. YMR289W Misfolding
   YMR289W_misfolding => YMR289W_subunit  (cytoplasm)

17301. r_YMR289W_subunit_degradation
   486 H2O + 486 ATP + YMR289W_subunit => 486 H+ + 486 phosphate + 26 L-glutamate + 14 L-methionine + 14 L-alanine + 13 L-glutamine + 486 ADP + 24 L-aspartate + 22 L-glycine + 22 L-arginine + 21 L-asparagine + 29 L-serine + 8 L-cysteine + 5 L-histidine + 28 L-isoleucine + 12 L-proline + 23 L-threonine + 3 L-tryptophan + 15 L-tyrosine + 37 L-leucine + 22 L-lysine + 14 L-phenylalanine + 23 L-valine  (cytoplasm)

17302. YMR296C_Post_translation_PSTA_sec_RAC_complex
   YMR296C_peptide => YMR296C_translocate_1  (cytoplasm)

17303. YMR296C_Post_translation_PSTA_sec_Ssa1_Ydj1_Snl1_complex
   H2O + ATP + YMR296C_translocate_1 => H+ + phosphate + ADP + YMR296C_translocate_2  (cytoplasm)

17304. YMR296C_Post_translation_PSTA_sec_SEC61SEC63C_complex
   YMR296C_translocate_2 => YMR296C_translocate_3  (cytoplasm)

17305. YMR298W signal peptide recognition
   YMR298W_peptide => YMR298W_translocate_1  (cytoplasm)

17306. YMR298W signal peptide recognition
   YMR298W_translocate_1 => YMR298W_translocate_2  (cytoplasm)

17307. Biding of YMR298W-SRPC-SRC to the translocator SEC61C SRCPC and SRC dissociation
   2 H2O + 2 GTP + YMR298W_translocate_2 => H+ + 2 phosphate + 2 GDP + YMR298W_translocate_3  (cytoplasm)

17308. Biding of YMR298W-SRPC-SRC to the translocator SEC61C alternative SRCPC and SRC dissociation
   2 H2O + 2 GTP + YMR298W_translocate_2 => H+ + 2 phosphate + 2 GDP + YMR298W_translocate_3  (cytoplasm)

17309. YMR300C folding into c
   YMR300C_peptide => YMR300C_folding  (cytoplasm)

17310. YMR300C Misfolding
   YMR300C_folding => YMR300C_misfolding  (cytoplasm)

17311. YMR300C Misfolding
   YMR300C_misfolding => YMR300C_subunit  (cytoplasm)

17312. r_YMR300C_subunit_degradation
   663 H2O + 663 ATP + YMR300C_subunit => 663 H+ + 663 phosphate + 36 L-glutamate + 11 L-methionine + 39 L-alanine + 12 L-glutamine + 663 ADP + 31 L-aspartate + 41 L-glycine + 31 L-arginine + 31 L-asparagine + 28 L-serine + 14 L-cysteine + 10 L-histidine + 32 L-isoleucine + 21 L-proline + 23 L-threonine + 25 L-tyrosine + 38 L-leucine + 29 L-lysine + 20 L-phenylalanine + 39 L-valine  (cytoplasm)

17313. YMR303C folding into c
   YMR303C_peptide => YMR303C_folding  (cytoplasm)

17314. YMR303C Misfolding
   YMR303C_folding => YMR303C_misfolding  (cytoplasm)

17315. YMR303C Misfolding
   YMR303C_misfolding => YMR303C_subunit  (cytoplasm)

17316. r_YMR303C_subunit_degradation
   452 H2O + 452 ATP + YMR303C_subunit => 452 H+ + 452 phosphate + 21 L-glutamate + 6 L-methionine + 37 L-alanine + 6 L-glutamine + 452 ADP + 15 L-aspartate + 42 L-glycine + 8 L-arginine + 13 L-asparagine + 24 L-serine + 8 L-cysteine + 11 L-histidine + 22 L-isoleucine + 15 L-proline + 14 L-threonine + 5 L-tryptophan + 13 L-tyrosine + 25 L-leucine + 24 L-lysine + 8 L-phenylalanine + 32 L-valine  (cytoplasm)

17317. YMR306W_Post_translation_PSTA_sec_RAC_complex
   YMR306W_peptide => YMR306W_translocate_1  (cytoplasm)

17318. YMR306W_Post_translation_PSTA_sec_Ssa1_Ydj1_Snl1_complex
   H2O + ATP + YMR306W_translocate_1 => H+ + phosphate + ADP + YMR306W_translocate_2  (cytoplasm)

17319. YMR306W_Post_translation_PSTA_sec_SEC61SEC63C_complex
   YMR306W_translocate_2 => YMR306W_translocate_3  (cytoplasm)

17320. YMR306W_ERNG_NG_OSTC_complex ER N-glycosylation
   8 Glucose(3)Mannose(9)GlucoseNAc(2)-PP-dolichol + YMR306W => 8 dolichyl phosphate + YMR306W_G3M9  (endoplasmic reticulum)

17321. YMR306W_ERNG_FLI_NG_Cwh41p_complex ER Glycan trimming I
   8 H2O + YMR306W_G3M9 => 8 D-glucose + YMR306W_G2M9  (endoplasmic reticulum)

17322. YMR306W_ERNG_FLII_NG_Rot2p_complex ER Glycan trimming II
   8 H2O + YMR306W_G2M9 => 8 D-glucose + YMR306W_G1M9  (endoplasmic reticulum)

17323. YMR306W_ERNG_FLIII_NG_Rot2p_complex ER Glycan trimming III
   8 H2O + YMR306W_G1M9 => 8 D-glucose + YMR306W_M9  (endoplasmic reticulum)

17324. YMR306W_ERNG_FLIV_NG_Mns1p_complex ER demanosylation I
   8 H2O + YMR306W_M9 => 8 D-mannose + YMR306W_M8  (endoplasmic reticulum)

17325. YMR306W_M8_COPII_TransM_ERGL1B_sec_Sec12p_Sar1p_Sec23p_Sec24p_Bet1p_Bos1p_complex Pre budding complex forming for soluble proteins
   H2O + GTP + YMR306W_M8 => H+ + phosphate + GDP + YMR306W_M8_COP_coated  (endoplasmic reticulum)

17326. YMR306W M9 ERAD misfold sec Kar2p complex
   45 H2O + 45 ATP + YMR306W_M9 => 45 H+ + 45 phosphate + 45 ADP + YMR306W_M9_misf  (endoplasmic reticulum)

17327. YMR306W M9 ERAD2B
   YMR306W_M9_misf => YMR306W_M9_misf_G1  (endoplasmic reticulum)

17328. YMR306W_M9_ER demanosylation_s_ERAD3A_sec_Mns1p_complex
   8 H2O + YMR306W_M9_misf_G1 => 8 D-mannose + YMR306W_M9_misf_G2  (endoplasmic reticulum)

17329. YMR306W_M9_ERNG_FL_NG_Htm1p_Pdi1P complex ER demanosylation
   8 H2O + YMR306W_M9_misf_G2 => 8 D-mannose + YMR306W_M9_misf_G3  (endoplasmic reticulum)

17330. YMR306W M9 GPImisfoldII
   YMR306W_M9_misf_G3 => YMR306W_M9_misf_G4  (endoplasmic reticulum)

17331. YMR306W_M9_Survaliancecplx formation of misfoled protein_Yos9p_Hrd3p_Hrd1p_Usa1p_Der1p
   YMR306W_M9_misf_G4 => YMR306W_M9_misf_G5  (endoplasmic reticulum)

17332. YMR306W M9 cycle accumulation
   YMR306W_M9_misf => YMR306W_M9_misf2  (endoplasmic reticulum)

17333. YMR306W M9 cycle accumulation sec acc kar2p complex
   450 H2O + 450 ATP + YMR306W_M9_misf2 => 450 H+ + 450 phosphate + 450 ADP + YMR306W_M9_misfolding_acc  (endoplasmic reticulum)

17334. YMR318C folding into c
   YMR318C_peptide => YMR318C_folding  (cytoplasm)

17335. YMR318C Misfolding
   YMR318C_folding => YMR318C_misfolding  (cytoplasm)

17336. YMR318C Misfolding
   YMR318C_misfolding => YMR318C_subunit  (cytoplasm)

17337. r_YMR318C_subunit_degradation
   468 H2O + 468 ATP + YMR318C_subunit => 468 H+ + 468 phosphate + 25 L-glutamate + 12 L-methionine + 19 L-alanine + 7 L-glutamine + 468 ADP + 20 L-aspartate + 38 L-glycine + 11 L-arginine + 10 L-asparagine + 26 L-serine + 10 L-cysteine + 11 L-histidine + 24 L-isoleucine + 18 L-proline + 12 L-threonine + 4 L-tryptophan + 17 L-tyrosine + 24 L-leucine + 30 L-lysine + 11 L-phenylalanine + 32 L-valine  (cytoplasm)

17338. YMR319C_Post_translation_PSTA_sec_RAC_complex
   YMR319C_peptide => YMR319C_translocate_1  (cytoplasm)

17339. YMR319C_Post_translation_PSTA_sec_Ssa1_Ydj1_Snl1_complex
   H2O + ATP + YMR319C_translocate_1 => H+ + phosphate + ADP + YMR319C_translocate_2  (cytoplasm)

17340. YMR319C_Post_translation_PSTA_sec_SEC61SEC63C_complex
   YMR319C_translocate_2 => YMR319C_translocate_3  (cytoplasm)

17341. YMR322C folding into c
   YMR322C_peptide => YMR322C_folding  (cytoplasm)

17342. YMR322C Misfolding
   YMR322C_folding => YMR322C_misfolding  (cytoplasm)

17343. YMR322C Misfolding
   YMR322C_misfolding => YMR322C_subunit  (cytoplasm)

17344. r_YMR322C_subunit_degradation
   308 H2O + 308 ATP + YMR322C_subunit => 308 H+ + 308 phosphate + 12 L-glutamate + 3 L-methionine + 23 L-alanine + L-glutamine + 308 ADP + 15 L-aspartate + 21 L-glycine + 9 L-arginine + 12 L-asparagine + 15 L-serine + L-cysteine + 6 L-histidine + 19 L-isoleucine + 9 L-proline + 16 L-threonine + 2 L-tryptophan + 10 L-tyrosine + 18 L-leucine + 19 L-lysine + 15 L-phenylalanine + 12 L-valine  (cytoplasm)

17345. YMR323W folding into c
   YMR323W_peptide => YMR323W_folding  (cytoplasm)

17346. YMR323W Misfolding
   YMR323W_folding => YMR323W_misfolding  (cytoplasm)

17347. YMR323W Misfolding
   YMR323W_misfolding => YMR323W_subunit  (cytoplasm)

17348. r_YMR323W_subunit_degradation
   568 H2O + 568 ATP + YMR323W_subunit => 568 H+ + 568 phosphate + 30 L-glutamate + 9 L-methionine + 46 L-alanine + 11 L-glutamine + 568 ADP + 27 L-aspartate + 38 L-glycine + 17 L-arginine + 21 L-asparagine + 32 L-serine + 7 L-cysteine + 10 L-histidine + 33 L-isoleucine + 16 L-proline + 19 L-threonine + 5 L-tryptophan + 14 L-tyrosine + 37 L-leucine + 26 L-lysine + 12 L-phenylalanine + 28 L-valine  (cytoplasm)

17349. YNL009W folding into c
   YNL009W_peptide => YNL009W_folding  (cytoplasm)

17350. YNL009W Misfolding
   YNL009W_folding => YNL009W_misfolding  (cytoplasm)

17351. YNL009W Misfolding
   YNL009W_misfolding => YNL009W_subunit  (cytoplasm)

17352. r_YNL009W_subunit_degradation
   546 H2O + 546 ATP + YNL009W_subunit => 546 H+ + 546 phosphate + 24 L-glutamate + 16 L-methionine + 24 L-alanine + 15 L-glutamine + 546 ADP + 31 L-aspartate + 27 L-glycine + 19 L-arginine + 18 L-asparagine + 22 L-serine + 2 L-cysteine + 7 L-histidine + 36 L-isoleucine + 12 L-proline + 29 L-threonine + 4 L-tryptophan + 12 L-tyrosine + 35 L-leucine + 47 L-lysine + 21 L-phenylalanine + 20 L-valine  (cytoplasm)

17353. YNL029C signal peptide recognition
   YNL029C_peptide => YNL029C_translocate_1  (cytoplasm)

17354. YNL029C signal peptide recognition
   YNL029C_translocate_1 => YNL029C_translocate_2  (cytoplasm)

17355. Biding of YNL029C-SRPC-SRC to the translocator SEC61C SRCPC and SRC dissociation
   2 H2O + 2 GTP + YNL029C_translocate_2 => H+ + 2 phosphate + 2 GDP + YNL029C_translocate_3  (cytoplasm)

17356. Biding of YNL029C-SRPC-SRC to the translocator SEC61C alternative SRCPC and SRC dissociation
   2 H2O + 2 GTP + YNL029C_translocate_2 => H+ + 2 phosphate + 2 GDP + YNL029C_translocate_3  (cytoplasm)

17357. YNL029C_ERNG_NG_OSTC_complex ER N-glycosylation
   Glucose(3)Mannose(9)GlucoseNAc(2)-PP-dolichol + YNL029C => dolichyl phosphate + YNL029C_G3M9  (endoplasmic reticulum)

17358. YNL029C_ERNG_FLI_NG_Cwh41p_complex ER Glycan trimming I
   H2O + YNL029C_G3M9 => D-glucose + YNL029C_G2M9  (endoplasmic reticulum)

17359. YNL029C_ERNG_FLII_NG_Rot2p_complex ER Glycan trimming II
   H2O + YNL029C_G2M9 => D-glucose + YNL029C_G1M9  (endoplasmic reticulum)

17360. YNL029C_ERNG_FLIII_NG_Rot2p_complex ER Glycan trimming III
   H2O + YNL029C_G1M9 => D-glucose + YNL029C_M9  (endoplasmic reticulum)

17361. YNL029C_ERNG_FLIV_NG_Mns1p_complex ER demanosylation I
   H2O + YNL029C_M9 => D-mannose + YNL029C_M8  (endoplasmic reticulum)

17362. YNL029C_M8_COPII_TransM_ERGL1B_sec_Sec12p_Sar1p_Sec23p_Sec24p_Bet1p_Bos1p_complex Pre budding complex forming for soluble proteins
   H2O + GTP + YNL029C_M8 => H+ + phosphate + GDP + YNL029C_M8_COP_coated  (endoplasmic reticulum)

17363. YNL029C M9 ERAD misfold sec Kar2p complex
   13 H2O + 13 ATP + YNL029C_M9 => 13 H+ + 13 phosphate + 13 ADP + YNL029C_M9_misf  (endoplasmic reticulum)

17364. YNL029C M9 ERAD2B
   YNL029C_M9_misf => YNL029C_M9_misf_G1  (endoplasmic reticulum)

17365. YNL029C_M9_ER demanosylation_s_ERAD3A_sec_Mns1p_complex
   H2O + YNL029C_M9_misf_G1 => D-mannose + YNL029C_M9_misf_G2  (endoplasmic reticulum)

17366. YNL029C_M9_ERNG_FL_NG_Htm1p_Pdi1P complex ER demanosylation
   H2O + YNL029C_M9_misf_G2 => D-mannose + YNL029C_M9_misf_G3  (endoplasmic reticulum)

17367. YNL029C M9 GPImisfoldII
   YNL029C_M9_misf_G3 => YNL029C_M9_misf_G4  (endoplasmic reticulum)

17368. YNL029C M9 sec Cue1p Ubc6p Ubc7p Hrd1p Hrd3p Der1p complex
   YNL029C_M9_misf_G4 => YNL029C_M9_misf_G5  (endoplasmic reticulum)

17369. YNL029C M9 ERADM2 sec Cue1p Ubc6p Ubc7p Doa10p complex
   YNL029C_M9_misf_G4 => YNL029C_M9_misf_G5  (endoplasmic reticulum)

17370. YNL029C M9 cycle accumulation
   YNL029C_M9_misf => YNL029C_M9_misf2  (endoplasmic reticulum)

17371. YNL029C M9 cycle accumulation sec acc kar2p complex
   130 H2O + 130 ATP + YNL029C_M9_misf2 => 130 H+ + 130 phosphate + 130 ADP + YNL029C_M9_misfolding_acc  (endoplasmic reticulum)

17372. YNL036W folding into c
   YNL036W_peptide => YNL036W_folding  (cytoplasm)

17373. YNL036W Misfolding
   YNL036W_folding => YNL036W_misfolding  (cytoplasm)

17374. YNL036W Misfolding
   YNL036W_misfolding => YNL036W_subunit  (cytoplasm)

17375. r_YNL036W_subunit_degradation
   287 H2O + 287 ATP + YNL036W_subunit => 287 H+ + 287 phosphate + 12 L-glutamate + 4 L-methionine + 11 L-alanine + 12 L-glutamine + 287 ADP + 9 L-aspartate + 10 L-glycine + 5 L-arginine + 19 L-asparagine + 16 L-serine + 9 L-cysteine + 10 L-histidine + 14 L-isoleucine + 7 L-proline + 18 L-threonine + 2 L-tryptophan + 8 L-tyrosine + 23 L-leucine + 14 L-lysine + 6 L-phenylalanine + 13 L-valine  (cytoplasm)

17376. YNL038W_Post_translation_PSTB_sec_Sgt2_Get4_Get5_complex
   YNL038W_peptide => YNL038W_translocate_1  (cytoplasm)

17377. YNL038W_Post_translation_PSTB_sec_Get3_complex
   H2O + ATP + YNL038W_translocate_1 => H+ + phosphate + ADP + YNL038W_translocate_2  (cytoplasm)

17378. YNL045W folding into c
   YNL045W_peptide => YNL045W_folding  (cytoplasm)

17379. YNL045W Misfolding
   YNL045W_folding => YNL045W_misfolding  (cytoplasm)

17380. YNL045W Misfolding
   YNL045W_misfolding => YNL045W_subunit  (cytoplasm)

17381. r_YNL045W_subunit_degradation
   872 H2O + 872 ATP + YNL045W_subunit => 872 H+ + 872 phosphate + 39 L-glutamate + 10 L-methionine + 35 L-alanine + 25 L-glutamine + 872 ADP + 46 L-aspartate + 28 L-glycine + 29 L-arginine + 33 L-asparagine + 53 L-serine + 6 L-cysteine + 21 L-histidine + 42 L-isoleucine + 34 L-proline + 42 L-threonine + 13 L-tryptophan + 23 L-tyrosine + 66 L-leucine + 46 L-lysine + 47 L-phenylalanine + 34 L-valine  (cytoplasm)

17382. YNL048W signal peptide recognition
   YNL048W_peptide => YNL048W_translocate_1  (cytoplasm)

17383. YNL048W signal peptide recognition
   YNL048W_translocate_1 => YNL048W_translocate_2  (cytoplasm)

17384. Biding of YNL048W-SRPC-SRC to the translocator SEC61C SRCPC and SRC dissociation
   2 H2O + 2 GTP + YNL048W_translocate_2 => H+ + 2 phosphate + 2 GDP + YNL048W_translocate_3  (cytoplasm)

17385. Biding of YNL048W-SRPC-SRC to the translocator SEC61C alternative SRCPC and SRC dissociation
   2 H2O + 2 GTP + YNL048W_translocate_2 => H+ + 2 phosphate + 2 GDP + YNL048W_translocate_3  (cytoplasm)

17386. YNL048W_ERNG_NG_OSTC_complex ER N-glycosylation
   4 Glucose(3)Mannose(9)GlucoseNAc(2)-PP-dolichol + YNL048W => 4 dolichyl phosphate + YNL048W_G3M9  (endoplasmic reticulum)

17387. YNL048W_ERNG_FLI_NG_Cwh41p_complex ER Glycan trimming I
   4 H2O + YNL048W_G3M9 => 4 D-glucose + YNL048W_G2M9  (endoplasmic reticulum)

17388. YNL048W_ERNG_FLII_NG_Rot2p_complex ER Glycan trimming II
   4 H2O + YNL048W_G2M9 => 4 D-glucose + YNL048W_G1M9  (endoplasmic reticulum)

17389. YNL048W_ERNG_FLIII_NG_Rot2p_complex ER Glycan trimming III
   4 H2O + YNL048W_G1M9 => 4 D-glucose + YNL048W_M9  (endoplasmic reticulum)

17390. YNL048W_ERNG_FLIV_NG_Mns1p_complex ER demanosylation I
   4 H2O + YNL048W_M9 => 4 D-mannose + YNL048W_M8  (endoplasmic reticulum)

17391. YNL048W_M8_COPII_TransM_ERGL1B_sec_Sec12p_Sar1p_Sec23p_Sec24p_Bet1p_Bos1p_complex Pre budding complex forming for soluble proteins
   H2O + GTP + YNL048W_M8 => H+ + phosphate + GDP + YNL048W_M8_COP_coated  (endoplasmic reticulum)

17392. YNL048W M9 ERAD misfold sec Kar2p complex
   14 H2O + 14 ATP + YNL048W_M9 => 14 H+ + 14 phosphate + 14 ADP + YNL048W_M9_misf  (endoplasmic reticulum)

17393. YNL048W M9 ERAD2B
   YNL048W_M9_misf => YNL048W_M9_misf_G1  (endoplasmic reticulum)

17394. YNL048W_M9_ER demanosylation_s_ERAD3A_sec_Mns1p_complex
   4 H2O + YNL048W_M9_misf_G1 => 4 D-mannose + YNL048W_M9_misf_G2  (endoplasmic reticulum)

17395. YNL048W_M9_ERNG_FL_NG_Htm1p_Pdi1P complex ER demanosylation
   4 H2O + YNL048W_M9_misf_G2 => 4 D-mannose + YNL048W_M9_misf_G3  (endoplasmic reticulum)

17396. YNL048W M9 GPImisfoldII
   YNL048W_M9_misf_G3 => YNL048W_M9_misf_G4  (endoplasmic reticulum)

17397. YNL048W M9 sec Cue1p Ubc6p Ubc7p Hrd1p Hrd3p Der1p complex
   YNL048W_M9_misf_G4 => YNL048W_M9_misf_G5  (endoplasmic reticulum)

17398. YNL048W M9 ERADM2 sec Cue1p Ubc6p Ubc7p Doa10p complex
   YNL048W_M9_misf_G4 => YNL048W_M9_misf_G5  (endoplasmic reticulum)

17399. YNL048W M9 cycle accumulation
   YNL048W_M9_misf => YNL048W_M9_misf2  (endoplasmic reticulum)

17400. YNL048W M9 cycle accumulation sec acc kar2p complex
   140 H2O + 140 ATP + YNL048W_M9_misf2 => 140 H+ + 140 phosphate + 140 ADP + YNL048W_M9_misfolding_acc  (endoplasmic reticulum)

17401. YNL065W_Post_translation_PSTA_sec_RAC_complex
   YNL065W_peptide => YNL065W_translocate_1  (cytoplasm)

17402. YNL065W_Post_translation_PSTA_sec_Ssa1_Ydj1_Snl1_complex
   H2O + ATP + YNL065W_translocate_1 => H+ + phosphate + ADP + YNL065W_translocate_2  (cytoplasm)

17403. YNL065W_Post_translation_PSTA_sec_SEC61SEC63C_complex
   YNL065W_translocate_2 => YNL065W_translocate_3  (cytoplasm)

17404. YNL092W folding into c
   YNL092W_peptide => YNL092W_folding  (cytoplasm)

17405. YNL092W Misfolding
   YNL092W_folding => YNL092W_misfolding  (cytoplasm)

17406. YNL092W Misfolding
   YNL092W_misfolding => YNL092W_subunit  (cytoplasm)

17407. r_YNL092W_subunit_degradation
   520 H2O + 520 ATP + YNL092W_subunit => 520 H+ + 520 phosphate + 26 L-glutamate + 13 L-methionine + 20 L-alanine + 12 L-glutamine + 520 ADP + 21 L-aspartate + 26 L-glycine + 17 L-arginine + 26 L-asparagine + 36 L-serine + 11 L-cysteine + 9 L-histidine + 31 L-isoleucine + 17 L-proline + 15 L-threonine + 6 L-tryptophan + 22 L-tyrosine + 36 L-leucine + 22 L-lysine + 17 L-phenylalanine + 18 L-valine  (cytoplasm)

17408. YNL101W_Post_translation_PSTA_sec_RAC_complex
   YNL101W_peptide => YNL101W_translocate_1  (cytoplasm)

17409. YNL101W_Post_translation_PSTA_sec_Ssa1_Ydj1_Snl1_complex
   H2O + ATP + YNL101W_translocate_1 => H+ + phosphate + ADP + YNL101W_translocate_2  (cytoplasm)

17410. YNL101W_Post_translation_PSTA_sec_SEC61SEC63C_complex
   YNL101W_translocate_2 => YNL101W_translocate_3  (cytoplasm)

17411. YNL104C folding into c
   YNL104C_peptide => YNL104C_folding  (cytoplasm)

17412. YNL104C Misfolding
   YNL104C_folding => YNL104C_misfolding  (cytoplasm)

17413. YNL104C Misfolding
   YNL104C_misfolding => YNL104C_subunit  (cytoplasm)

17414. r_YNL104C_subunit_degradation
   804 H2O + 804 ATP + YNL104C_subunit => 804 H+ + 804 phosphate + 44 L-glutamate + 10 L-methionine + 56 L-alanine + 22 L-glutamine + 804 ADP + 37 L-aspartate + 38 L-glycine + 33 L-arginine + 34 L-asparagine + 55 L-serine + 9 L-cysteine + 12 L-histidine + 35 L-isoleucine + 27 L-proline + 30 L-threonine + 7 L-tryptophan + 20 L-tyrosine + 41 L-leucine + 37 L-lysine + 23 L-phenylalanine + 50 L-valine  (cytoplasm)

17415. YNL106C folding into c
   YNL106C_peptide => YNL106C_folding  (cytoplasm)

17416. YNL106C Misfolding
   YNL106C_folding => YNL106C_misfolding  (cytoplasm)

17417. YNL106C Misfolding
   YNL106C_misfolding => YNL106C_subunit  (cytoplasm)

17418. r_YNL106C_subunit_degradation
   1537 H2O + 1537 ATP + YNL106C_subunit => 1537 H+ + 1537 phosphate + 71 L-glutamate + 14 L-methionine + 57 L-alanine + 41 L-glutamine + 1537 ADP + 69 L-aspartate + 59 L-glycine + 63 L-arginine + 63 L-asparagine + 123 L-serine + 14 L-cysteine + 25 L-histidine + 76 L-isoleucine + 70 L-proline + 75 L-threonine + 9 L-tryptophan + 40 L-tyrosine + 105 L-leucine + 91 L-lysine + 56 L-phenylalanine + 63 L-valine  (cytoplasm)

17419. YNL117W folding into c
   YNL117W_peptide => YNL117W_folding  (cytoplasm)

17420. YNL117W Misfolding
   YNL117W_folding => YNL117W_misfolding  (cytoplasm)

17421. YNL117W Misfolding
   YNL117W_misfolding => YNL117W_subunit  (cytoplasm)

17422. r_YNL117W_subunit_degradation
   720 H2O + 720 ATP + YNL117W_subunit => 720 H+ + 720 phosphate + 33 L-glutamate + 16 L-methionine + 36 L-alanine + 18 L-glutamine + 720 ADP + 31 L-aspartate + 30 L-glycine + 26 L-arginine + 39 L-asparagine + 23 L-serine + 6 L-cysteine + 14 L-histidine + 39 L-isoleucine + 33 L-proline + 37 L-threonine + 8 L-tryptophan + 19 L-tyrosine + 55 L-leucine + 36 L-lysine + 21 L-phenylalanine + 35 L-valine  (cytoplasm)

17423. YNL141W folding into c
   YNL141W_peptide => YNL141W_folding  (cytoplasm)

17424. YNL141W Misfolding
   YNL141W_folding => YNL141W_misfolding  (cytoplasm)

17425. YNL141W Misfolding
   YNL141W_misfolding => YNL141W_subunit  (cytoplasm)

17426. r_YNL141W_subunit_degradation
   451 H2O + 451 ATP + YNL141W_subunit => 451 H+ + 451 phosphate + 27 L-glutamate + 4 L-methionine + 18 L-alanine + 14 L-glutamine + 451 ADP + 28 L-aspartate + 18 L-glycine + 12 L-arginine + 9 L-asparagine + 23 L-serine + 7 L-cysteine + 13 L-histidine + 18 L-isoleucine + 17 L-proline + 16 L-threonine + 4 L-tryptophan + 12 L-tyrosine + 41 L-leucine + 26 L-lysine + 20 L-phenylalanine + 21 L-valine  (cytoplasm)

17427. YNL142W signal peptide recognition
   YNL142W_peptide => YNL142W_translocate_1  (cytoplasm)

17428. YNL142W signal peptide recognition
   YNL142W_translocate_1 => YNL142W_translocate_2  (cytoplasm)

17429. Biding of YNL142W-SRPC-SRC to the translocator SEC61C SRCPC and SRC dissociation
   2 H2O + 2 GTP + YNL142W_translocate_2 => H+ + 2 phosphate + 2 GDP + YNL142W_translocate_3  (cytoplasm)

17430. Biding of YNL142W-SRPC-SRC to the translocator SEC61C alternative SRCPC and SRC dissociation
   2 H2O + 2 GTP + YNL142W_translocate_2 => H+ + 2 phosphate + 2 GDP + YNL142W_translocate_3  (cytoplasm)

17431. YNL142W_ERNG_NG_OSTC_complex ER N-glycosylation
   Glucose(3)Mannose(9)GlucoseNAc(2)-PP-dolichol + YNL142W => dolichyl phosphate + YNL142W_G3M9  (endoplasmic reticulum)

17432. YNL142W_ERNG_FLI_NG_Cwh41p_complex ER Glycan trimming I
   H2O + YNL142W_G3M9 => D-glucose + YNL142W_G2M9  (endoplasmic reticulum)

17433. YNL142W_ERNG_FLII_NG_Rot2p_complex ER Glycan trimming II
   H2O + YNL142W_G2M9 => D-glucose + YNL142W_G1M9  (endoplasmic reticulum)

17434. YNL142W_ERNG_FLIII_NG_Rot2p_complex ER Glycan trimming III
   H2O + YNL142W_G1M9 => D-glucose + YNL142W_M9  (endoplasmic reticulum)

17435. YNL142W_ERNG_FLIV_NG_Mns1p_complex ER demanosylation I
   H2O + YNL142W_M9 => D-mannose + YNL142W_M8  (endoplasmic reticulum)

17436. YNL142W_M8_COPII_TransM_ERGL1B_sec_Sec12p_Sar1p_Sec23p_Sec24p_Bet1p_Bos1p_complex Pre budding complex forming for soluble proteins
   H2O + GTP + YNL142W_M8 => H+ + phosphate + GDP + YNL142W_M8_COP_coated  (endoplasmic reticulum)

17437. YNL142W M9 ERAD misfold sec Kar2p complex
   13 H2O + 13 ATP + YNL142W_M9 => 13 H+ + 13 phosphate + 13 ADP + YNL142W_M9_misf  (endoplasmic reticulum)

17438. YNL142W M9 ERAD2B
   YNL142W_M9_misf => YNL142W_M9_misf_G1  (endoplasmic reticulum)

17439. YNL142W_M9_ER demanosylation_s_ERAD3A_sec_Mns1p_complex
   H2O + YNL142W_M9_misf_G1 => D-mannose + YNL142W_M9_misf_G2  (endoplasmic reticulum)

17440. YNL142W_M9_ERNG_FL_NG_Htm1p_Pdi1P complex ER demanosylation
   H2O + YNL142W_M9_misf_G2 => D-mannose + YNL142W_M9_misf_G3  (endoplasmic reticulum)

17441. YNL142W M9 GPImisfoldII
   YNL142W_M9_misf_G3 => YNL142W_M9_misf_G4  (endoplasmic reticulum)

17442. YNL142W_M9_Survaliancecplx formation of misfoled protein_Yos9p_Hrd3p_Hrd1p_Usa1p_Der1p
   YNL142W_M9_misf_G4 => YNL142W_M9_misf_G5  (endoplasmic reticulum)

17443. YNL142W M9 cycle accumulation
   YNL142W_M9_misf => YNL142W_M9_misf2  (endoplasmic reticulum)

17444. YNL142W M9 cycle accumulation sec acc kar2p complex
   130 H2O + 130 ATP + YNL142W_M9_misf2 => 130 H+ + 130 phosphate + 130 ADP + YNL142W_M9_misfolding_acc  (endoplasmic reticulum)

17445. YNL191W folding into c
   YNL191W_peptide => YNL191W_folding  (cytoplasm)

17446. YNL191W Misfolding
   YNL191W_folding => YNL191W_misfolding  (cytoplasm)

17447. YNL191W Misfolding
   YNL191W_misfolding => YNL191W_subunit  (cytoplasm)

17448. r_YNL191W_subunit_degradation
   464 H2O + 464 ATP + YNL191W_subunit => 464 H+ + 464 phosphate + 21 L-glutamate + 7 L-methionine + 24 L-alanine + 8 L-glutamine + 464 ADP + 23 L-aspartate + 20 L-glycine + 22 L-arginine + 16 L-asparagine + 28 L-serine + 6 L-cysteine + 11 L-histidine + 20 L-isoleucine + 19 L-proline + 25 L-threonine + 3 L-tryptophan + 12 L-tyrosine + 37 L-leucine + 21 L-lysine + 17 L-phenylalanine + 18 L-valine  (cytoplasm)

17449. YNL192W_Post_translation_PSTA_sec_RAC_complex
   YNL192W_peptide => YNL192W_translocate_1  (cytoplasm)

17450. YNL192W_Post_translation_PSTA_sec_Ssa1_Ydj1_Snl1_complex
   H2O + ATP + YNL192W_translocate_1 => H+ + phosphate + ADP + YNL192W_translocate_2  (cytoplasm)

17451. YNL192W_Post_translation_PSTA_sec_SEC61SEC63C_complex
   YNL192W_translocate_2 => YNL192W_translocate_3  (cytoplasm)

17452. YNL219C signal peptide recognition
   YNL219C_peptide => YNL219C_translocate_1  (cytoplasm)

17453. YNL219C signal peptide recognition
   YNL219C_translocate_1 => YNL219C_translocate_2  (cytoplasm)

17454. Biding of YNL219C-SRPC-SRC to the translocator SEC61C SRCPC and SRC dissociation
   2 H2O + 2 GTP + YNL219C_translocate_2 => H+ + 2 phosphate + 2 GDP + YNL219C_translocate_3  (cytoplasm)

17455. Biding of YNL219C-SRPC-SRC to the translocator SEC61C alternative SRCPC and SRC dissociation
   2 H2O + 2 GTP + YNL219C_translocate_2 => H+ + 2 phosphate + 2 GDP + YNL219C_translocate_3  (cytoplasm)

17456. YNL220W folding into c
   YNL220W_peptide => YNL220W_folding  (cytoplasm)

17457. YNL220W Misfolding
   YNL220W_folding => YNL220W_misfolding  (cytoplasm)

17458. YNL220W Misfolding
   YNL220W_misfolding => YNL220W_subunit  (cytoplasm)

17459. r_YNL220W_subunit_degradation
   562 H2O + 562 ATP + YNL220W_subunit => 562 H+ + 562 phosphate + 31 L-glutamate + 6 L-methionine + 19 L-alanine + 10 L-glutamine + 562 ADP + 24 L-aspartate + 45 L-glycine + 20 L-arginine + 19 L-asparagine + 19 L-serine + 3 L-cysteine + 9 L-histidine + 23 L-isoleucine + 17 L-proline + 26 L-threonine + 5 L-tryptophan + 18 L-tyrosine + 45 L-leucine + 37 L-lysine + 17 L-phenylalanine + 41 L-valine  (cytoplasm)

17460. YNL229C folding into c
   YNL229C_peptide => YNL229C_folding  (cytoplasm)

17461. YNL229C Misfolding
   YNL229C_folding => YNL229C_misfolding  (cytoplasm)

17462. YNL229C Misfolding
   YNL229C_misfolding => YNL229C_subunit  (cytoplasm)

17463. r_YNL229C_subunit_degradation
   460 H2O + 460 ATP + YNL229C_subunit => 460 H+ + 460 phosphate + 21 L-glutamate + 11 L-methionine + 25 L-alanine + 18 L-glutamine + 460 ADP + 15 L-aspartate + 19 L-glycine + 19 L-arginine + 46 L-asparagine + 27 L-serine + 11 L-histidine + 18 L-isoleucine + 12 L-proline + 16 L-threonine + 6 L-tryptophan + 11 L-tyrosine + 26 L-leucine + 11 L-lysine + 19 L-phenylalanine + 24 L-valine  (cytoplasm)

17464. YNL241C folding into c
   YNL241C_peptide => YNL241C_folding  (cytoplasm)

17465. YNL241C Misfolding
   YNL241C_folding => YNL241C_misfolding  (cytoplasm)

17466. YNL241C Misfolding
   YNL241C_misfolding => YNL241C_subunit  (cytoplasm)

17467. r_YNL241C_subunit_degradation
   656 H2O + 656 ATP + YNL241C_subunit => 656 H+ + 656 phosphate + 38 L-glutamate + 12 L-methionine + 29 L-alanine + 15 L-glutamine + 656 ADP + 37 L-aspartate + 32 L-glycine + 25 L-arginine + 21 L-asparagine + 30 L-serine + L-cysteine + 10 L-histidine + 27 L-isoleucine + 29 L-proline + 22 L-threonine + 5 L-tryptophan + 21 L-tyrosine + 45 L-leucine + 43 L-lysine + 27 L-phenylalanine + 37 L-valine  (cytoplasm)

17468. YNL247W folding into c
   YNL247W_peptide => YNL247W_folding  (cytoplasm)

17469. YNL247W Misfolding
   YNL247W_folding => YNL247W_misfolding  (cytoplasm)

17470. YNL247W Misfolding
   YNL247W_misfolding => YNL247W_subunit  (cytoplasm)

17471. r_YNL247W_subunit_degradation
   997 H2O + 997 ATP + YNL247W_subunit => 997 H+ + 997 phosphate + 53 L-glutamate + 13 L-methionine + 49 L-alanine + 37 L-glutamine + 997 ADP + 53 L-aspartate + 34 L-glycine + 24 L-arginine + 50 L-asparagine + 54 L-serine + 6 L-cysteine + 16 L-histidine + 51 L-isoleucine + 30 L-proline + 43 L-threonine + 14 L-tryptophan + 21 L-tyrosine + 66 L-leucine + 77 L-lysine + 38 L-phenylalanine + 39 L-valine  (cytoplasm)

17472. YNL268W_Post_translation_PSTA_sec_RAC_complex
   YNL268W_peptide => YNL268W_translocate_1  (cytoplasm)

17473. YNL268W_Post_translation_PSTA_sec_Ssa1_Ydj1_Snl1_complex
   H2O + ATP + YNL268W_translocate_1 => H+ + phosphate + ADP + YNL268W_translocate_2  (cytoplasm)

17474. YNL268W_Post_translation_PSTA_sec_SEC61SEC63C_complex
   YNL268W_translocate_2 => YNL268W_translocate_3  (cytoplasm)

17475. YNL270C_Post_translation_PSTA_sec_RAC_complex
   YNL270C_peptide => YNL270C_translocate_1  (cytoplasm)

17476. YNL270C_Post_translation_PSTA_sec_Ssa1_Ydj1_Snl1_complex
   H2O + ATP + YNL270C_translocate_1 => H+ + phosphate + ADP + YNL270C_translocate_2  (cytoplasm)

17477. YNL270C_Post_translation_PSTA_sec_SEC61SEC63C_complex
   YNL270C_translocate_2 => YNL270C_translocate_3  (cytoplasm)

17478. YNL274C folding into c
   YNL274C_peptide => YNL274C_folding  (cytoplasm)

17479. YNL274C Misfolding
   YNL274C_folding => YNL274C_misfolding  (cytoplasm)

17480. YNL274C Misfolding
   YNL274C_misfolding => YNL274C_subunit  (cytoplasm)

17481. r_YNL274C_subunit_degradation
   455 H2O + 455 ATP + YNL274C_subunit => 455 H+ + 455 phosphate + 32 L-glutamate + 7 L-methionine + 21 L-alanine + 11 L-glutamine + 455 ADP + 16 L-aspartate + 28 L-glycine + 18 L-arginine + 18 L-asparagine + 18 L-serine + 4 L-cysteine + 11 L-histidine + 22 L-isoleucine + 18 L-proline + 18 L-threonine + 3 L-tryptophan + 5 L-tyrosine + 33 L-leucine + 23 L-lysine + 13 L-phenylalanine + 32 L-valine  (cytoplasm)

17482. YNL275W_Post_translation_PSTA_sec_RAC_complex
   YNL275W_peptide => YNL275W_translocate_1  (cytoplasm)

17483. YNL275W_Post_translation_PSTA_sec_Ssa1_Ydj1_Snl1_complex
   H2O + ATP + YNL275W_translocate_1 => H+ + phosphate + ADP + YNL275W_translocate_2  (cytoplasm)

17484. YNL275W_Post_translation_PSTA_sec_SEC61SEC63C_complex
   YNL275W_translocate_2 => YNL275W_translocate_3  (cytoplasm)

17485. YNL277W folding into c
   YNL277W_peptide => YNL277W_folding  (cytoplasm)

17486. YNL277W Misfolding
   YNL277W_folding => YNL277W_misfolding  (cytoplasm)

17487. YNL277W Misfolding
   YNL277W_misfolding => YNL277W_subunit  (cytoplasm)

17488. r_YNL277W_subunit_degradation
   631 H2O + 631 ATP + YNL277W_subunit => 631 H+ + 631 phosphate + 32 L-glutamate + 9 L-methionine + 37 L-alanine + 23 L-glutamine + 631 ADP + 25 L-aspartate + 32 L-glycine + 21 L-arginine + 20 L-asparagine + 51 L-serine + 7 L-cysteine + 9 L-histidine + 32 L-isoleucine + 19 L-proline + 32 L-threonine + 8 L-tryptophan + 16 L-tyrosine + 41 L-leucine + 25 L-lysine + 17 L-phenylalanine + 31 L-valine  (cytoplasm)

17489. YNL280C_Post_translation_PSTA_sec_RAC_complex
   YNL280C_peptide => YNL280C_translocate_1  (cytoplasm)

17490. YNL280C_Post_translation_PSTA_sec_Ssa1_Ydj1_Snl1_complex
   H2O + ATP + YNL280C_translocate_1 => H+ + phosphate + ADP + YNL280C_translocate_2  (cytoplasm)

17491. YNL280C_Post_translation_PSTA_sec_SEC61SEC63C_complex
   YNL280C_translocate_2 => YNL280C_translocate_3  (cytoplasm)

17492. YNL316C folding into c
   YNL316C_peptide => YNL316C_folding  (cytoplasm)

17493. YNL316C Misfolding
   YNL316C_folding => YNL316C_misfolding  (cytoplasm)

17494. YNL316C Misfolding
   YNL316C_misfolding => YNL316C_subunit  (cytoplasm)

17495. r_YNL316C_subunit_degradation
   434 H2O + 434 ATP + YNL316C_subunit => 434 H+ + 434 phosphate + 21 L-glutamate + 5 L-methionine + 18 L-alanine + 16 L-glutamine + 434 ADP + 20 L-aspartate + 11 L-glycine + 17 L-arginine + 21 L-asparagine + 28 L-serine + 8 L-cysteine + 11 L-histidine + 24 L-isoleucine + 16 L-proline + 21 L-threonine + 4 L-tryptophan + 13 L-tyrosine + 33 L-leucine + 16 L-lysine + 14 L-phenylalanine + 18 L-valine  (cytoplasm)

17496. YNL318C_Post_translation_PSTA_sec_RAC_complex
   YNL318C_peptide => YNL318C_translocate_1  (cytoplasm)

17497. YNL318C_Post_translation_PSTA_sec_Ssa1_Ydj1_Snl1_complex
   H2O + ATP + YNL318C_translocate_1 => H+ + phosphate + ADP + YNL318C_translocate_2  (cytoplasm)

17498. YNL318C_Post_translation_PSTA_sec_SEC61SEC63C_complex
   YNL318C_translocate_2 => YNL318C_translocate_3  (cytoplasm)

17499. YNL325C_Post_translation_PSTA_sec_RAC_complex
   YNL325C_peptide => YNL325C_translocate_1  (cytoplasm)

17500. YNL325C_Post_translation_PSTA_sec_Ssa1_Ydj1_Snl1_complex
   H2O + ATP + YNL325C_translocate_1 => H+ + phosphate + ADP + YNL325C_translocate_2  (cytoplasm)

17501. YNL325C_Post_translation_PSTA_sec_SEC61SEC63C_complex
   YNL325C_translocate_2 => YNL325C_translocate_3  (cytoplasm)

17502. YNL331C folding into c
   YNL331C_peptide => YNL331C_folding  (cytoplasm)

17503. YNL331C Misfolding
   YNL331C_folding => YNL331C_misfolding  (cytoplasm)

17504. YNL331C Misfolding
   YNL331C_misfolding => YNL331C_subunit  (cytoplasm)

17505. r_YNL331C_subunit_degradation
   488 H2O + 488 ATP + YNL331C_subunit => 488 H+ + 488 phosphate + 28 L-glutamate + 12 L-methionine + 28 L-alanine + 11 L-glutamine + 488 ADP + 19 L-aspartate + 32 L-glycine + 17 L-arginine + 13 L-asparagine + 29 L-serine + 2 L-cysteine + 8 L-histidine + 27 L-isoleucine + 16 L-proline + 18 L-threonine + 9 L-tryptophan + 13 L-tyrosine + 31 L-leucine + 27 L-lysine + 14 L-phenylalanine + 23 L-valine  (cytoplasm)

17506. YNL333W folding into c
   YNL333W_peptide => YNL333W_folding  (cytoplasm)

17507. YNL333W Misfolding
   YNL333W_folding => YNL333W_misfolding  (cytoplasm)

17508. YNL333W Misfolding
   YNL333W_misfolding => YNL333W_subunit  (cytoplasm)

17509. r_YNL333W_subunit_degradation
   387 H2O + 387 ATP + YNL333W_subunit => 387 H+ + 387 phosphate + 26 L-glutamate + 13 L-methionine + 34 L-alanine + 10 L-glutamine + 387 ADP + 15 L-aspartate + 26 L-glycine + 11 L-arginine + 7 L-asparagine + 16 L-serine + 5 L-cysteine + 6 L-histidine + 23 L-isoleucine + 11 L-proline + 14 L-threonine + 2 L-tryptophan + 3 L-tyrosine + 23 L-leucine + 22 L-lysine + 8 L-phenylalanine + 24 L-valine  (cytoplasm)

17510. YNL334C folding into c
   YNL334C_peptide => YNL334C_folding  (cytoplasm)

17511. YNL334C Misfolding
   YNL334C_folding => YNL334C_misfolding  (cytoplasm)

17512. YNL334C Misfolding
   YNL334C_misfolding => YNL334C_subunit  (cytoplasm)

17513. r_YNL334C_subunit_degradation
   288 H2O + 288 ATP + YNL334C_subunit => 288 H+ + 288 phosphate + 15 L-glutamate + 5 L-methionine + 16 L-alanine + 10 L-glutamine + 288 ADP + 12 L-aspartate + 11 L-glycine + 9 L-arginine + 13 L-asparagine + 11 L-serine + 5 L-cysteine + 7 L-histidine + 16 L-isoleucine + 7 L-proline + 10 L-threonine + 2 L-tryptophan + 6 L-tyrosine + 19 L-leucine + 17 L-lysine + 13 L-phenylalanine + 19 L-valine  (cytoplasm)

17514. YNL335W folding into c
   YNL335W_peptide => YNL335W_folding  (cytoplasm)

17515. YNL335W Misfolding
   YNL335W_folding => YNL335W_misfolding  (cytoplasm)

17516. YNL335W Misfolding
   YNL335W_misfolding => YNL335W_subunit  (cytoplasm)

17517. r_YNL335W_subunit_degradation
   292 H2O + 292 ATP + YNL335W_subunit => 292 H+ + 292 phosphate + 11 L-glutamate + 4 L-methionine + 18 L-alanine + 8 L-glutamine + 292 ADP + 14 L-aspartate + 12 L-glycine + 13 L-arginine + 12 L-asparagine + 13 L-serine + 3 L-cysteine + 6 L-histidine + 14 L-isoleucine + 11 L-proline + 20 L-threonine + 3 L-tryptophan + 9 L-tyrosine + 19 L-leucine + 7 L-lysine + 9 L-phenylalanine + 20 L-valine  (cytoplasm)

17518. YNR008W_Post_translation_PSTA_sec_RAC_complex
   YNR008W_peptide => YNR008W_translocate_1  (cytoplasm)

17519. YNR008W_Post_translation_PSTA_sec_Ssa1_Ydj1_Snl1_complex
   H2O + ATP + YNR008W_translocate_1 => H+ + phosphate + ADP + YNR008W_translocate_2  (cytoplasm)